Cardiolipin Biosynthesis CL(i-13:0/i-24:0/18:2(9Z,11Z)/i-12:0) (SMP0060508, PW061458)

Organism: Homo sapiens
Category: Metabolite Pathway / Disease

Reactions
1. NADH + Dihydroxyacetone phosphate + Hydrogen Ion => NAD + Glycerol 3-phosphate; catalysed by Glycerol-3-phosphate dehydrogenase [NAD(+)], cytoplasmic (GPD1)
2. Isotridecanoyl-CoA + Glycerol 3-phosphate => Coenzyme A + LPA(i-13:0/0:0); catalysed by Glycerol-3-phosphate acyltransferase 1, mitochondrial (GPAM)
3. Isotetracosanoyl-CoA + LPA(i-13:0/0:0) => Coenzyme A + PA(i-13:0/i-24:0); catalysed by 1-acyl-sn-glycerol-3-phosphate acyltransferase epsilon (AGPAT5)
4. Cytidine triphosphate + PA(i-13:0/i-24:0) => CDP-DG(i-13:0/i-24:0) + Pyrophosphate; catalysed by Phosphatidate cytidylyltransferase 2 (CDS2); EC 2.7.7.41
5. CDP-DG(i-13:0/i-24:0) + Glycerol 3-phosphate => Cytidine monophosphate + PGP(i-13:0/i-24:0); catalysed by CDP-diacylglycerol--glycerol-3-phosphate 3-phosphatidyltransferase, mitochondrial (PGS1); EC 2.7.8.5
6. Water + PGP(i-13:0/i-24:0) => PG(i-13:0/i-24:0) + Phosphate; catalysed by Phosphatidylglycerophosphatase and protein-tyrosine phosphatase 1 (PTPMT1)
7. CDP-DG(18:2(9Z,11Z)/i-12:0) + PG(i-13:0/i-24:0) => Cytidine monophosphate + CL(i-13:0/i-24:0/18:2(9Z,11Z)/i-12:0); catalysed by Cardiolipin synthase (CRLS1)

Linked pathways
Glycolysis via Dihydroxyacetone phosphate

Proteins
Phosphatidate cytidylyltransferase 2 (CDS2, O95674); Cardiolipin synthase (CRLS1, Q9UJA2); CDP-diacylglycerol--glycerol-3-phosphate 3-phosphatidyltransferase, mitochondrial (PGS1, Q32NB8); Glycerol-3-phosphate acyltransferase 1, mitochondrial (GPAM, Q9HCL2); Glycerol-3-phosphate dehydrogenase [NAD(+)], cytoplasmic (GPD1, P21695); Phosphatidylglycerophosphatase and protein-tyrosine phosphatase 1 (PTPMT1, Q8WUK0); 1-acyl-sn-glycerol-3-phosphate acyltransferase epsilon (AGPAT5, Q9NUQ2)

Metabolites
CDP-DG(18:2(9Z,11Z)/i-12:0); CDP-DG(i-13:0/i-24:0); CL(i-13:0/i-24:0/18:2(9Z,11Z)/i-12:0); Coenzyme A; Cytidine monophosphate; Cytidine triphosphate; Dihydroxyacetone phosphate; Glycerol 3-phosphate; Hydrogen Ion; Isotetracosanoyl-CoA; Isotridecanoyl-CoA; LPA(i-13:0/0:0); NAD; NADH; PA(i-13:0/i-24:0); PG(i-13:0/i-24:0); PGP(i-13:0/i-24:0); Phosphate; Pyrophosphate; Water

Summary
Cardiolipin (CL) is an important component of the inner mitochondrial membrane where it constitutes about 20% of the total lipid composition. It is essential for the optimal function of numerous enzymes that are involved in mitochondrial energy metabolism. (Wikipedia) Cardiolipin biosynthesis occurs mainly in the mitochondria, but there also exists an alternative synthesis route for CDP-diacylglycerol that takes place in the endoplasmic reticulum. This second route may supplement this pathway. All membrane-localized enzymes are coloured dark green in the image. First, dihydroxyacetone phosphate (or glycerone phosphate) from glycolysis is used by the cytosolic enzyme glycerol-3-phosphate dehydrogenase [NAD(+)] to synthesize sn-glycerol 3-phosphate. Second, the mitochondrial outer membrane enzyme glycerol-3-phosphate acyltransferase esterifies an acyl-group to the sn-1 position of sn-glycerol 3-phosphate to form 1-acyl-sn-glycerol 3-phosphate (lysophosphatidic acid or LPA). Third, the enzyme 1-acyl-sn-glycerol-3-phosphate acyltransferase converts LPA into phosphatidic acid (PA or 1,2-diacyl-sn-glycerol 3-phosphate) by esterifying an acyl-group to the sn-2 position of the glycerol backbone. PA is then transferred to the inner mitochondrial membrane to continue cardiolipin synthesis. Fourth, magnesium-dependent phosphatidate cytidylyltransferase catalyzes the conversion of PA into CDP-diacylglycerol. Fifth, CDP-diacylglycerol--glycerol-3-phosphate 3-phosphatidyltransferase synthesizes phosphatidylglycerophosphate (PGP). Sixth, phosphatidylglycerophosphatase and protein-tyrosine phosphatase dephosphorylates PGP to form phosphatidylglycerol (PG). Last, cardiolipin synthase catalyzes the synthesis of cardiolipin by transferring a phosphatidyl group from a second CDP-diacylglycerol to PG. It requires a divalent metal cation cofactor. Newly synthesized cardiolipins undergo remodeling, a process carried out by the enzyme tafazzin. A mutated tafazzin gene disrupts this post-synthetic remodeling and causes Barth syndrome (BTHS), an X-linked human disease (PMID: 16973164). BTHS patients seem to lack acyl specificity and consequently, many potential cardiolipin species can exist (PMID: 16226238).

References
PMID 16678169, PMID 21173190, PMID 22409430, PMID 18238778, PMID 16460752, PMID 24549054, PMID 7772607, PMID 14702039, PMID 17974005